One subsystem of Phycisphaera-mikurensis (paromita98/RECONSTRUCTION-OF-GENOME-SCALE-METABOLIC-MODEL), a genome-scale metabolic model of Phycisphaera mikurensis: 5 reactions and 1 gene.

- Glucose-1-phosphate <-> D-glucose-6-phosphate in the cytosol. alpha-D-Glucose 1-phosphate 1,6-phosphomutase (EC 5.4.2.2, 2.7.5.1), encoded by NC_017080_1_632109_633446. KEGG R08639; MetaNetX MNXR102548.
- Ribose 1-phosphate <-> ribose-5-phosphate in the cytosol. D-Ribose 1,5-phosphomutase (EC 5.4.2.2, 2.7.5.1), encoded by NC_017080_1_632109_633446. MetaNetX MNXR106810.
- alpha-D-Hexose 1-phosphate <-> alpha-D-Hexose 6-phosphate in the cytosol. alpha-D-Hexose 1-phosphate 1,6-phosphomutase (EC 5.4.2.2, 2.7.5.1), encoded by NC_017080_1_632109_633446. KEGG R03319; MetaNetX MNXR108091.
- Glucose-1-phosphate <-> beta-D-Glucose 6-phosphate in the cytosol. alpha-D-glucose 1,6-phosphomutase (EC 5.4.2.2, 2.7.5.1), encoded by NC_017080_1_632109_633446.
- Ribose 1-phosphate <-> alpha-D-Ribose 5-phosphate in the cytosol. D-Ribose 1,5-phosphomutase (EC 5.4.2.2, 2.7.5.1), encoded by NC_017080_1_632109_633446.

Subsystem: starch degradation III